Lactobacillus lindneri strain TMW 1.481 (Tjmoutinho/Lactobacillus): Reactions with no subsystem (part 2 of 2)
Organism: Fructilactobacillus lindneri
255 reactions and 181 genes.

reaction | equation | compartment | EC | gene rule | PMID
isopentadecanoyl-phosphatidate cytidylyltransferase | CTP + 1,2-diisopentadecanoyl-sn-glycerol 3-phosphate <=> PPi + H+ + CDP-1,2-diisopentadecanoylglycerol | cytosol | 2.7.7.41 | 53444_._21_._peg_._991 | -
isopentadecanoyl-CDPdiacylglycerol:sn-glycerol-3-phosphate 3-phosphatidyltransferase | Glycerol-3-phosphate + CDP-1,2-diisopentadecanoylglycerol <=> CMP + Diisopentadecanoylphosphatidylglycerophosphate | cytosol | 2.7.8.5 | 53444_._21_._peg_._1251 | -
Biuret amidohydrolase | H2O + H+ + Biuret <=> CO2 + NH3 + Urea | cytosol | 3.5.1.84 | 53444_._21_._peg_._862 | -
D-ribose aldose-ketose-isomerase | D-Ribose <=> D-Ribulose | cytosol | 5.3.1.20 | 53444_._21_._peg_._209 | -
NCAIR synthetase and NCAIR mutase | ATP + H2CO3 + AIR => ADP + Phosphate + H+ + 5'-Phosphoribosyl-4-carboxy-5-aminoimidazole | cytosol | - | 53444_._21_._peg_._784 | -
diacylglycerol kinase (n-C18:1) | ATP + 1,2-Diacyl-sn-glycerol dioctadec-11-enoyl <=> ADP + 1,2-dioctadec-11-enoyl-sn-glycerol 3-phosphate | cytosol | 2.7.1.107 | 53444_._21_._peg_._1029 | -
CDP-diacylglycerol synthetase (n-C18:1) | CTP + 1,2-dioctadec-11-enoyl-sn-glycerol 3-phosphate <=> PPi + H+ + CDP-1,2-dioctadec-11-enoylglycerol | cytosol | 2.7.7.41 | 53444_._21_._peg_._991 | -
Phosphatidylglycerol synthase (n-C18:1) | Glycerol-3-phosphate + CDP-1,2-dioctadec-11-enoylglycerol <=> CMP + Phosphatidylglycerophosphate dioctadec-11-enoyl | cytosol | 2.7.8.5 | 53444_._21_._peg_._1251 | -
diacylglycerol kinase (n-C16:0) | ATP + 1,2-Diacyl-sn-glycerol dihexadecanoyl <=> ADP + 1,2-dihexadecanoyl-sn-glycerol 3-phosphate | cytosol | 2.7.1.107 | 53444_._21_._peg_._1029 | -
CDP-diacylglycerol synthetase (n-C16:0) | CTP + 1,2-dihexadecanoyl-sn-glycerol 3-phosphate <=> PPi + H+ + CDP-1,2-dihexadecanoylglycerol | cytosol | 2.7.7.41 | 53444_._21_._peg_._991 | -
Phosphatidylglycerol synthase (n-C16:0) | Glycerol-3-phosphate + CDP-1,2-dihexadecanoylglycerol <=> CMP + Phosphatidylglycerophosphate dihexadecanoyl | cytosol | 2.7.8.5 | 53444_._21_._peg_._1251 | -
14-methyl-trans-pentadec-2-enoyl-ACP:NAD+ oxidoreductase (A-specific) | NADH + H+ + 14-methyl-trans-pentadec-2-enoyl-ACP => NAD + 14-methyl-pentadecanoyl-ACP | cytosol | 1.3.1.0 | 53444_._21_._peg_._606 | -
Undecaprenyl-diphospho-N-acetylmuramoyl-(N-acetylglucosamine)- | ATP + NH3 + Undecaprenyl-diphospho-N-acetylmuramoyl-(N-acetylglucosamine)-L-alanyl-D-glutamyl-L-lysyl-D-alanyl-D-alanine => ADP + Phosphate + H+ + Undecaprenyl-diphospho-N-acetylmuramoyl-(N-acetylglucosamine)-L-alanyl-D-glutaminyl-L-lysyl-D-alanyl-D-alanine | cytosol | 6.3.1.2 | 53444_._21_._peg_._37 | -
10-methyl-trans-undec-2-enoyl-ACP:NAD+ oxidoreductase (A-specific) | NADH + H+ + 10-methyl-trans-undec-2-enoyl-ACP => NAD + 10-methyl-undecanoyl-ACP | cytosol | 1.3.1.0 | 53444_._21_._peg_._606 | -
10-methyl-undecanoyl-ACP:malonyl-[acyl-carrier-protein] C-acyltransferase (decarboxylating) | Malonyl-acyl-carrierprotein- + 10-methyl-undecanoyl-ACP => CO2 + ACP + 12-methyl-3-oxo-tridecanoyl-ACP | cytosol | 2.3.1.0 | 53444_._21_._peg_._596 and 53444_._21_._peg_._600 | -
6-methyl-trans-hept-2-enoyl-ACP:NAD+ oxidoreductase (A-specific) | NADH + H+ + 6-methyl-trans-hept-2-enoyl-ACP => NAD + 6-methyl-heptanoyl-ACP | cytosol | 1.3.1.0 | 53444_._21_._peg_._606 | -
6-methyl-heptanoyl-ACP:malonyl-[acyl-carrier-protein] C-acyltransferase (decarboxylating) | Malonyl-acyl-carrierprotein- + 6-methyl-heptanoyl-ACP => CO2 + ACP + 8-methyl-3-oxo-nonanoyl-ACP | cytosol | 2.3.1.0 | 53444_._21_._peg_._596 and 53444_._21_._peg_._600 | -
guanylate kinase (GMP:dATP) | H+ + dATP + GMP <=> GDP + dADP | cytosol | - | 53444_._21_._peg_._1126 | -
rxn03282 | NAD + 5beta-Cholestane-3alpha,7alpha,26-triol <=> NADH + H+ + 3alpha,7alpha-Dihydroxy-5beta-cholestan-26-al | cytosol | 1.1.1.1 | 53444_._21_._peg_._504 or 53444_._21_._peg_._687 or 53444_._21_._peg_._688 | -
RNA transcription | => RNA transcription | cytosol | - | (53444_._21_._peg_._486 or 53444_._21_._peg_._737) and 53444_._21_._peg_._1035 and 53444_._21_._peg_._1111 and 53444_._21_._peg_._276 and 53444_._21_._peg_._277 and 53444_._21_._peg_._295 and 53444_._21_._peg_._738 and 53444_._21_._peg_._771 and 53444_._21_._peg_._996 | -
3-Phospho-D-erythronate hydro-lyase | 3-Phospho-D-erythronate <=> H2O + Phosphoenol-4-deoxy-3-tetrulosonate | cytosol | 4.2.1.11 | 53444_._21_._peg_._383 | -
farnesyl-diphosphate:farnesyl-diphosphate farnesyltransferase (4,4'-diapophytoene forming) | 2 PPi + 2 H+ + Dehydrosqualene => 2 Farnesyldiphosphate | cytosol | 2.5.1.96 | 53444_._21_._peg_._195 | -
N-Methylhexanamide amidohydrolase | H2O + N-Methylhexanamide <=> Methanamine + Hexanoate | cytosol | 3.5.1.39 | 53444_._21_._peg_._1250 | -
alpha-D-Hexose 1-phosphate 1,6-phosphomutase | alpha-D-Hexose 1-phosphate <=> alpha-D-Hexose 6-phosphate | cytosol | 5.4.2.2 | 53444_._21_._peg_._408 or 53444_._21_._peg_._418 or 53444_._21_._peg_._419 | -
Acetyl-CoA:maltose O-acetyltransferase | Acetyl-CoA + Maltose => CoA + Acetyl-maltose | cytosol | 2.3.1.79 | 53444_._21_._peg_._616 | -
aminopeptidase | H2O + Ala-Leu => L-Alanine + L-Leucine | cytosol | 3.4.13.18 | 53444_._21_._peg_._621 | -
Secondary_alcohol:NAD+ oxidoreductase | NAD + Secondary alcohol <=> NADH + H+ + Ketone | cytosol | 1.1.1.1 | 53444_._21_._peg_._504 or 53444_._21_._peg_._687 or 53444_._21_._peg_._688 | -
Protein biosynthesis | => Protein biosynthesis | cytosol | - | (53444_._21_._peg_._1147 or 53444_._21_._peg_._18) and (53444_._21_._peg_._1314 or 53444_._21_._peg_._758) and 53444_._21_._peg_._1020 and 53444_._21_._peg_._1025 and 53444_._21_._peg_._1032 and 53444_._21_._peg_._1033 and 53444_._21_._peg_._1102 and 53444_._21_._peg_._1106 and 53444_._21_._peg_._1117 and 53444_._21_._peg_._1122 and 53444_._21_._peg_._1136 and 53444_._21_._peg_._1138 and 53444_._21_._peg_._1151 and 53444_._21_._peg_._1152 and 53444_._21_._peg_._1160 and 53444_._21_._peg_._1170 and 53444_._21_._peg_._1171 and 53444_._21_._peg_._1173 and 53444_._21_._peg_._1194 and 53444_._21_._peg_._1239 and 53444_._21_._peg_._1261 and 53444_._21_._peg_._1266 and 53444_._21_._peg_._13 and 53444_._21_._peg_._1332 and 53444_._21_._peg_._14 and 53444_._21_._peg_._174 and 53444_._21_._peg_._23 and 53444_._21_._peg_._24 and 53444_._21_._peg_._283 and 53444_._21_._peg_._285 and 53444_._21_._peg_._287 and 53444_._21_._peg_._294 and 53444_._21_._peg_._39 and 53444_._21_._peg_._44 and 53444_._21_._peg_._519 and 53444_._21_._peg_._59 and 53444_._21_._peg_._715 and 53444_._21_._peg_._741 and 53444_._21_._peg_._742 and 53444_._21_._peg_._744 and 53444_._21_._peg_._745 and 53444_._21_._peg_._746 and 53444_._21_._peg_._747 and 53444_._21_._peg_._748 and 53444_._21_._peg_._749 and 53444_._21_._peg_._75 and 53444_._21_._peg_._750 and 53444_._21_._peg_._751 and 53444_._21_._peg_._752 and 53444_._21_._peg_._753 and 53444_._21_._peg_._754 and 53444_._21_._peg_._755 and 53444_._21_._peg_._756 and 53444_._21_._peg_._757 and 53444_._21_._peg_._759 and 53444_._21_._peg_._760 and 53444_._21_._peg_._761 and 53444_._21_._peg_._762 and 53444_._21_._peg_._763 and 53444_._21_._peg_._764 and 53444_._21_._peg_._768 and 53444_._21_._peg_._769 and 53444_._21_._peg_._770 and 53444_._21_._peg_._772 and 53444_._21_._peg_._777 and 53444_._21_._peg_._778 and 53444_._21_._peg_._788 and 53444_._21_._peg_._789 and 53444_._21_._peg_._790 and 53444_._21_._peg_._81 and 53444_._21_._peg_._846 and 53444_._21_._peg_._932 and 53444_._21_._peg_._965 and 53444_._21_._peg_._985 | -
isohexadecanoyl-Diacylglycerol kinase | ATP + 1,2-Diisohexadecanoyl-sn-glycerol <=> ADP + 1,2-diisohexadecanoyl-sn-glycerol 3-phosphate | cytosol | 2.7.1.107 | 53444_._21_._peg_._1029 | -
isohexadecanoyl-phosphatidate cytidylyltransferase | CTP + 1,2-diisohexadecanoyl-sn-glycerol 3-phosphate <=> PPi + H+ + CDP-1,2-diisohexadecanoylglycerol | cytosol | 2.7.7.41 | 53444_._21_._peg_._991 | -
isohexadecanoyl-CDPdiacylglycerol:sn-glycerol-3-phosphate 3-phosphatidyltransferase | Glycerol-3-phosphate + CDP-1,2-diisohexadecanoylglycerol <=> CMP + Diisohexadecanoylphosphatidylglycerophosphate | cytosol | 2.7.8.5 | 53444_._21_._peg_._1251 | -
diacylglycerol kinase (n-C18:0) | ATP + 1,2-Diacyl-sn-glycerol dioctadecanoyl <=> ADP + 1,2-dioctadecanoyl-sn-glycerol 3-phosphate | cytosol | 2.7.1.107 | 53444_._21_._peg_._1029 | -
CDP-diacylglycerol synthetase (n-C18:0) | CTP + 1,2-dioctadecanoyl-sn-glycerol 3-phosphate <=> PPi + H+ + CDP-1,2-dioctadecanoylglycerol | cytosol | 2.7.7.41 | 53444_._21_._peg_._991 | -
Phosphatidylglycerol synthase (n-C18:0) | Glycerol-3-phosphate + CDP-1,2-dioctadecanoylglycerol <=> CMP + Phosphatidylglycerophosphate dioctadecanoyl | cytosol | 2.7.8.5 | 53444_._21_._peg_._1251 | -
phosphatidylglycerol phosphate phosphatase (n-C18:0) | H2O + Phosphatidylglycerophosphate dioctadecanoyl => Phosphate + H+ + Phosphatidylglycerol dioctadecanoyl | cytosol | 3.1.3.27 | - | -
stearoyl-cardiolipin synthase | 2 Phosphatidylglycerol dioctadecanoyl => Glycerol + Stearoylcardiolipin (B. subtilis) | cytosol | - | - | -
Phosphatidylserine syntase (n-C18:0) | L-Serine + CDP-1,2-dioctadecanoylglycerol => CMP + 2 H+ + phosphatidylserine dioctadecanoyl | cytosol | 2.7.8.8 | - | -
Phosphatidylserine decarboxylase (n-C18:0) | 2 H+ + phosphatidylserine dioctadecanoyl => CO2 + phosphatidylethanolamine dioctadecanoyl | cytosol | 4.1.1.65 | - | -
UDPglucosamine 4-epimerase | UDP-glucosamine <=> UDP-galactosamine | cytosol | 5.1.3.16 | 53444_._21_._peg_._569 | -
citrate oxaloacetate-lyase (forming acetate from the pro-S carboxymethyl group of citrate) | Citrate <=> Acetate + Oxaloacetate | cytosol | 4.1.3.6 | 53444_._21_._peg_._306 or 53444_._21_._peg_._307 or 53444_._21_._peg_._305 | -
ATP:erythritol 4-phosphotransferase | ATP + Phycite <=> ADP + D-Erythritol 4-phosphate | cytosol | 2.7.1.27 | 53444_._21_._peg_._1099 or 53444_._21_._peg_._171 | -
3-Oxooctodecanoyl-ACP:malonyl-[acyl-carrier-protein] C-acyltransferase (decarboxylating) | hexadecanoyl-acp + Malonyl-acyl-carrierprotein- => CO2 + ACP + 3-Oxooctodecanoyl-ACP | cytosol | 2.3.1.0 | 53444_._21_._peg_._596 and 53444_._21_._peg_._600 | -
rxn04132 | H2O + 5-Hydroxyisourate => CO2 + H+ + (R)-Allantoin | cytosol | - | - | -
L-Lactate dehydrogenase (menaquinone) | L-Lactate + Menaquinone 8 => Pyruvate + Menaquinol 8 | cytosol | 1.1.2.3 | 53444_._21_._peg_._734 or 53444_._21_._peg_._8 | -
ATP:viomycin O-phosphotransferase | ATP + Viomycin <=> ADP + H+ + O-Phosphoviomycin | cytosol | 2.7.1.103 | 53444_._21_._peg_._1029 | -
anteisopentadecanoyl-Diacylglycerol kinase | ATP + 1,2-Dianteisopentadecanoyl-sn-glycerol <=> ADP + 1,2-dianteisopentadecanoyl-sn-glycerol 3-phosphate | cytosol | 2.7.1.107 | 53444_._21_._peg_._1029 | -
anteisopentadecanoyl-phosphatidate cytidylyltransferase | CTP + 1,2-dianteisopentadecanoyl-sn-glycerol 3-phosphate <=> PPi + H+ + CDP-1,2-dianteisopentadecanoylglycerol | cytosol | 2.7.7.41 | 53444_._21_._peg_._991 | -
anteisopentadecanoyl-CDPdiacylglycerol:sn-glycerol-3-phosphate 3-phosphatidyltransferase | Glycerol-3-phosphate + CDP-1,2-dianteisopentadecanoylglycerol <=> CMP + Dianteisopentadecanoylphosphatidylglycerophosphate | cytosol | 2.7.8.5 | 53444_._21_._peg_._1251 | -
trehalose 6-phosphate:phosphate b-D-glucosyltransferase | Phosphate + Trehalose 6-phosphate <=> D-glucose-6-phosphate + beta-D-Glucose 1-phosphate | cytosol | 2.4.1.216 | 53444_._21_._peg_._420 | -
D-glucose-6-phosphate aldose-ketose-isomerase | D-glucose-6-phosphate <=> D-fructose-6-phosphate | cytosol | 5.3.1.9 | 53444_._21_._peg_._1322 | -
ITP:D-fructose-6-phosphate 1-phosphotransferase | ITP + D-fructose-6-phosphate <=> H+ + IDP + D-fructose-1,6-bisphosphate | cytosol | 2.7.1.11 | 53444_._21_._peg_._714 or 53444_._21_._peg_._973 | -
UTP:D-fructose-6-phosphate 1-phosphotransferase | UTP + D-fructose-6-phosphate <=> UDP + H+ + D-fructose-1,6-bisphosphate | cytosol | 2.7.1.11 | 53444_._21_._peg_._714 or 53444_._21_._peg_._973 | -
ADP:D-fructose-6-phosphate 1-phosphotransferase | ADP + D-fructose-6-phosphate <=> AMP + 2 H+ + D-fructose-1,6-bisphosphate | cytosol | 2.7.1.146 | 53444_._21_._peg_._154 | -
CTP:D-fructose-6-phosphate 1-phosphotransferase | CTP + D-fructose-6-phosphate <=> H+ + CDP + D-fructose-1,6-bisphosphate | cytosol | 2.7.1.11 | 53444_._21_._peg_._714 or 53444_._21_._peg_._973 | -
ATP:D-fructose 6-phosphotransferase | ATP + D-Fructose <=> ADP + H+ + D-fructose-6-phosphate | cytosol | 2.7.1.1, 2.7.1.4 | 53444_._21_._peg_._1323 | -
D-mannose-6-phosphate aldose-ketose-isomerase | D-mannose-6-phosphate <=> D-fructose-6-phosphate | cytosol | 5.3.1.8 | 53444_._21_._peg_._317 | -
ATP:protein-L-histidine N(pi)-phosphotransferase | ATP + Protein histidine <=> ADP + H+ + Protein N-pros-phosphohistidine | cytosol | 2.7.13.1 | 53444_._21_._peg_._1218 | -
rxn06750 | CMP-N-acetylneuraminate + GM2 <=> CMP + H+ + GD2 | cytosol | 2.4.99.8 | 53444_._21_._peg_._1129 | -
PPTT | Isopentenyldiphosphate + pendp => PPi + H+ + all-trans-Hexaprenyl diphosphate | cytosol | 2.5.1.-, 2.5.1.33 | 53444_._21_._peg_._1321 | -
trans-hexaprenyltranstransferase | Isopentenyldiphosphate + all-trans-Hexaprenyl diphosphate => PPi + H+ + all-trans-Heptaprenyl diphosphate | cytosol | 2.5.1.-, 2.5.1.30 | 53444_._21_._peg_._1321 | -
rxn12008 | Isopentenyldiphosphate + all-trans-Heptaprenyl diphosphate => PPi + H+ + Farnesylfarnesylgeraniol | cytosol | 2.5.1.- | - | -
4-methyl-trans-pent-2-enoyl-ACP:NAD+ oxidoreductase (A-specific) | NADH + H+ + 4-methyl-trans-pent-2-enoyl-ACP => NAD + 4-methyl-pentanoyl-ACP | cytosol | 1.3.1.0 | 53444_._21_._peg_._606 | -
4-methyl-pentanoyl-ACP:malonyl-[acyl-carrier-protein] C-acyltransferase (decarboxylating) | Malonyl-acyl-carrierprotein- + 4-methyl-pentanoyl-ACP => CO2 + ACP + 6-methyl-3-oxo-heptanoyl-ACP | cytosol | 2.3.1.0 | 53444_._21_._peg_._596 and 53444_._21_._peg_._600 | -
2-oxo-acid carboxy-lyase (aldehyde-forming) | H+ + 2-Oxo acid <=> CO2 + RCHO | cytosol | 4.1.1.1 | 53444_._21_._peg_._455 | -
12-methyl-trans-tridec-2-enoyl-ACP:NAD+ oxidoreductase (A-specific) | NADH + H+ + 12-methyl-trans-tridec-2-enoyl-ACP => NAD + 12-methyl-tridecanoyl-ACP | cytosol | 1.3.1.0 | 53444_._21_._peg_._606 | -
12-methyl-tridecanoyl-ACP:malonyl-[acyl-carrier-protein] C-acyltransferase (decarboxylating) | Malonyl-acyl-carrierprotein- + 12-methyl-tridecanoyl-ACP => CO2 + ACP + 14-methyl-3-oxo-pentadecanoyl-ACP | cytosol | 2.3.1.0 | 53444_._21_._peg_._596 and 53444_._21_._peg_._600 | -
[Protein]-L-serine epimerase | Protein serine <=> [Protein]-D-serine | cytosol | 5.1.1.16 | 53444_._21_._peg_._1231 | -
CMP-N-acetylneuraminate:alpha-N-acetylneuraminyl-2,3-beta-D-galactoside alpha-2,8-N-acetylneuraminyltransferase | CMP-N-acetylneuraminate + alpha-N-Acetylneuraminyl-2,3-beta-D-galactosyl-R <=> CMP + H+ + alpha-N-Acetylneuraminyl-2,8-alpha-N-acetylneuraminyl-2,3-beta-D- galactosyl-R | cytosol | 2.4.99.8 | 53444_._21_._peg_._1129 | -
Lysolecithin 2,3-acylmutase | 3-Lysolecithin <=> 2-Lysolecithin | cytosol | 5.4.1.1 | 53444_._21_._peg_._1342 | -
3-Hydroxy-2-methylpropanoate:NAD+ oxidoreductase | NAD + 3-Hydroxyisobutyrate <=> NADH + H+ + 3-Oxo-2-methylpropanoate | cytosol | 1.1.1.31 | 53444_._21_._peg_._1298 or 53444_._21_._peg_._1299 | -
diacylglycerol kinase (n-C12:0) | ATP + 1,2-Diacyl-sn-glycerol didodecanoyl <=> ADP + 1,2-didodecanoyl-sn-glycerol 3-phosphate | cytosol | 2.7.1.107 | 53444_._21_._peg_._1029 | -
CDP-diacylglycerol synthetase (n-C12:0) | CTP + 1,2-didodecanoyl-sn-glycerol 3-phosphate <=> PPi + H+ + CDP-1,2-didodecanoylglycerol | cytosol | 2.7.7.41 | 53444_._21_._peg_._991 | -
Phosphatidylglycerol synthase (n-C12:0) | Glycerol-3-phosphate + CDP-1,2-didodecanoylglycerol <=> CMP + Phosphatidylglycerophosphate didodecanoyl | cytosol | 2.7.8.5 | 53444_._21_._peg_._1251 | -
8-methyl-trans-non-2-enoyl-ACP:NAD+ oxidoreductase (A-specific) | NADH + H+ + 8-methyl-trans-non-2-enoyl-ACP => NAD + 8-methyl-nonanoyl-ACP | cytosol | 1.3.1.0 | 53444_._21_._peg_._606 | -
8-methyl-nonanoyl-ACP:malonyl-[acyl-carrier-protein] C-acyltransferase (decarboxylating) | Malonyl-acyl-carrierprotein- + 8-methyl-nonanoyl-ACP => CO2 + ACP + 10-methyl-3-oxo-undecanoyl-ACP | cytosol | 2.3.1.0 | 53444_._21_._peg_._596 and 53444_._21_._peg_._600 | -
Undecaprenyl-diphospho-N-acetylmuramoyl-(N-acetylglucosamine)- | ATP + NH3 + Undecaprenyl-diphospho-N-acetylmuramoyl--N-acetylglucosamine-L-ala-D-glu-meso-2-6-diaminopimeloyl-D-ala-D-ala => ADP + Phosphate + H+ + Undecaprenyl-diphospho-N-acetylmuramoyl-(N-acetylglucosamine)-L-alanyl-D-glutaminyl-meso-2,6-diaminopimeloyl-D-alanyl-D-alanine | cytosol | 6.3.1.2 | 53444_._21_._peg_._37 | -
adenylate kinase (Inorganic triphosphate) | AMP + Triphosphate <=> ADP + PPi | cytosol | - | 53444_._21_._peg_._766 | -
rxn04133 | H2O + 5-Hydroxyisourate => CO2 + H+ + Allantoin | cytosol | - | - | -
hydrogen peroxide reductase (thioredoxin) | H2O2 + trdrd => 2 H2O + trdox | cytosol | 1.11.1.- | Thioredoxin or Thioredoxin | -
trans-Octodec-2-enoyl-ACP:NAD+ oxidoreductase (A-specific) | NADH + H+ + trans-Octodec-2-enoyl-ACP => NAD + Octodecanoyl-ACP | cytosol | 1.3.1.0 | 53444_._21_._peg_._606 | -
isotetradecanoyl-Diacylglycerol kinase | ATP + 1,2-Diisotetradecanoyl-sn-glycerol <=> ADP + 1,2-diisotetradecanoyl-sn-glycerol 3-phosphate | cytosol | 2.7.1.107 | 53444_._21_._peg_._1029 | -
isotetradecanoyl-phosphatidate cytidylyltransferase | CTP + 1,2-diisotetradecanoyl-sn-glycerol 3-phosphate <=> PPi + H+ + CDP-1,2-diisotetradecanoylglycerol | cytosol | 2.7.7.41 | 53444_._21_._peg_._991 | -
isotetradecanoyl-CDPdiacylglycerol:sn-glycerol-3-phosphate 3-phosphatidyltransferase | Glycerol-3-phosphate + CDP-1,2-diisotetradecanoylglycerol <=> CMP + Diisotetradecanoylphosphatidylglycerophosphate | cytosol | 2.7.8.5 | 53444_._21_._peg_._1251 | -
rxn06759 | CMP-N-acetylneuraminate + GM1 <=> CMP + H+ + GD1b | cytosol | 2.4.99.8 | 53444_._21_._peg_._1129 | -
diacylglycerol kinase (n-C14:0) | ATP + 1,2-Diacyl-sn-glycerol ditetradecanoyl <=> ADP + 1,2-ditetradecanoyl-sn-glycerol 3-phosphate | cytosol | 2.7.1.107 | 53444_._21_._peg_._1029 | -
CDP-diacylglycerol synthetase (n-C14:0) | CTP + 1,2-ditetradecanoyl-sn-glycerol 3-phosphate <=> PPi + H+ + CDP-1,2-ditetradecanoylglycerol | cytosol | 2.7.7.41 | 53444_._21_._peg_._991 | -
Phosphatidylglycerol synthase (n-C14:0) | Glycerol-3-phosphate + CDP-1,2-ditetradecanoylglycerol <=> CMP + Phosphatidylglycerophosphate ditetradecanoyl | cytosol | 2.7.8.5 | 53444_._21_._peg_._1251 | -
2-dehydropantoate formaldehyde-lyase (3-methyl-2-oxobutanoate-forming) | 2-Dehydropantoate <=> Formaldehyde + 3-Methyl-2-oxobutanoate | cytosol | 2.1.2.11, 4.1.2.12 | 53444_._21_._peg_._728 | -
formaldehyde:NAD+ oxidoreductase (mycothiol-formylating) | NAD + Formaldehyde + Mycothiol <=> NADH + H+ + S-Formylmycothiol | cytosol | 1.2.1.-, 1.2.1.66 | 53444_._21_._peg_._449 | -
diacylglycerol kinase (n-C16:1) | ATP + 1,2-Diacyl-sn-glycerol dihexadec-9-enoyl <=> ADP + 1,2-dihexadec-9-enoyl-sn-glycerol 3-phosphate | cytosol | 2.7.1.107 | 53444_._21_._peg_._1029 | -
CDP-diacylglycerol synthetase (n-C16:1) | CTP + 1,2-dihexadec-9-enoyl-sn-glycerol 3-phosphate <=> PPi + H+ + CDP-1,2-dihexadec-9-enoylglycerol | cytosol | 2.7.7.41 | 53444_._21_._peg_._991 | -
Phosphatidylglycerol synthase (n-C16:1) | Glycerol-3-phosphate + CDP-1,2-dihexadec-9-enoylglycerol <=> CMP + Phosphatidylglycerophosphate dihexadec-9-enoyl | cytosol | 2.7.8.5 | 53444_._21_._peg_._1251 | -
anteisoheptadecanoyl-UDP-glucosyltransferase (monoglucosyl) | UDP-glucose + 1,2-Dianteisoheptadecanoyl-sn-glycerol => UDP + Monoglucosyl-1,2 dianteisoheptadecanoylglycerol | cytosol | - | - | -
anteisoheptadecanoyl-UDP-glucosyltransferase (diglucosyl) | UDP-glucose + Monoglucosyl-1,2 dianteisoheptadecanoylglycerol => UDP + Diglucosyl-1,2 dianteisoheptadecanoylglycerol | cytosol | - | - | -
anteisoheptadecanoyl-lipoteichoic acid synthesis (n=24), linked, unsubstituted | 24 CDPglycerol + Diglucosyl-1,2 dianteisoheptadecanoylglycerol => 24 CMP + 24 H+ + Anteisoheptadecanoyllipoteichoic acid (n=24), linked, unsubstituted | cytosol | 2.7.8.12 | - | -
anteisoheptadecanoyl-lipoteichoic acid synthesis (n=24), linked, glucose substituted | 24 UDP-glucose + Anteisoheptadecanoyllipoteichoic acid (n=24), linked, unsubstituted => 24 UDP + Anteisoheptadecanoyllipoteichoic acid (n=24), linked, glucose substituted | cytosol | 2.4.1.52 | - | -
anteisoheptadecanoyl-lipoteichoic acid synthesis (n=24), unlinked, D-alanine substituted | 24 ATP + 24 D-Alanine + Anteisoheptadecanoyllipoteichoic acid (n=24), linked, unsubstituted => 24 PPi + 24 AMP + 48 H+ + Anteisoheptadecanoyllipoteichoic acid (n=24), linked, D-alanine substituted | cytosol | - | - | -
anteisoheptadecanoyl-lipoteichoic acid synthesis (n=24), linked, N-acetylglucosamine substituted | 24 UDP-N-acetylglucosamine + Anteisoheptadecanoyllipoteichoic acid (n=24), linked, unsubstituted => 24 UDP + Anteisoheptadecanoyllipoteichoic acid (n=24), linked, N-acetyl-D-glucosamine | cytosol | 2.7.8.- | - | -
Adenosine 3',5'-bisphosphate 3'-phosphohydrolase | H2O + Adenosine 3-5-bisphosphate => Phosphate + AMP | cytosol | 3.1.3.7 | - | -
CDP-glycerol:poly(glycerophosphate) glycerophosphotransferase | 45 CDPglycerol + N-Acetyl-beta-D-mannosaminyl-1,4-N-acetyl-D- glucosaminyldiphosphoundecaprenol => 45 CMP + 45 H+ + Prenol-45n teichoic acid | cytosol | 2.7.8.12 | - | -
D-alanine-poly(phosphoribitol) ligase | 45 ATP + 45 D-Alanine + Prenol-45n teichoic acid => 45 PPi + 45 AMP + 90 H+ + Prenol-45n teichoic acid-alanine substituted | cytosol | 6.1.1.13 | - | -
Poly(glycerol-phosphate) alpha-glucosyltransferase | 45 UDP-glucose + Prenol-45n teichoic acid => 45 UDP + Prenol-45n teichoic acid-glucose substituted | cytosol | 2.4.1.52 | - | -
Lysophospholipase L2 (2-acylglycerophosphotidate, n-C18:0) | 2 H+ + Glycerol-3-phosphate + ocdca => H2O + 2-octadecanoyl-sn-glycerol 3-phosphate | cytosol | 3.1.1.5 | - | -
Phospholipase A1 (phosphatidate, n-C18:0) (periplasm) | H+ + ocdca + 2-octadecanoyl-sn-glycerol 3-phosphate => H2O + 1,2-dioctadecanoyl-sn-glycerol 3-phosphate | cytosol | 3.1.1.32 | - | -
cob(II)yrinic acid a,c-diamide reductase | NAD + H+ + 2 Cob(I)yrinate diamide => NADH + 2 Cob(II)yrinate diamide | cytosol | - | - | -
stearoyl-UDP-glucosyltransferase (monoglucosyl) | UDP-glucose + 1,2-Diacyl-sn-glycerol dioctadecanoyl => UDP + Monoglucosyl-1,2 distearoylglycerol | cytosol | - | - | -
stearoyl-UDP-glucosyltransferase (diglucosyl) | UDP-glucose + Monoglucosyl-1,2 distearoylglycerol => UDP + Diglucosyl-1,2 distearoylglycerol | cytosol | - | - | -
stearoyl-lipoteichoic acid synthesis (n=24), linked, unsubstituted | 24 CDPglycerol + Diglucosyl-1,2 distearoylglycerol => 24 CMP + 24 H+ + Stearoyllipoteichoic acid (n=24), linked, unsubstituted | cytosol | 2.7.8.12 | - | -
stearoyl-lipoteichoic acid synthesis (n=24), unlinked, D-alanine substituted | 24 ATP + 24 D-Alanine + Stearoyllipoteichoic acid (n=24), linked, unsubstituted => 24 PPi + 24 AMP + 48 H+ + Stearoyllipoteichoic acid (n=24), linked, D-alanine substituted | cytosol | - | - | -
stearoyl-lipoteichoic acid synthesis (n=24), linked, N-acetylglucosamine substituted | 24 UDP-N-acetylglucosamine + Stearoyllipoteichoic acid (n=24), linked, unsubstituted => 24 UDP + Stearoyllipoteichoic acid (n=24), linked, N-acetyl-D-glucosamine | cytosol | 2.7.8.- | - | -
stearoyl-lipoteichoic acid synthesis (n=24), linked, glucose substituted | 24 UDP-glucose + Stearoyllipoteichoic acid (n=24), linked, unsubstituted => 24 UDP + Stearoyllipoteichoic acid (n=24), linked, glucose substituted | cytosol | 2.4.1.52 | - | -
precorrin-6Y C5,15-methyltransferase (decarboxylating) | CO2 + 2 S-Adenosyl-homocysteine + H+ + Cobalt-precorrin 8 => 2 S-Adenosyl-L-methionine + Cobalt-precorrin 6B | cytosol | 2.1.1.132 | - | -
2-octaprenylphenol hydroxylase | O2 + 2 2-Octaprenylphenol => 2 2-Octaprenyl-6-hydroxyphenol | cytosol | - | - | -
precorrin-5 C1-methyltransferase | S-Adenosyl-homocysteine + H+ + Acetaldehyde + Cobalt-precorrin 6 => H2O + S-Adenosyl-L-methionine + Cobalt-precorrin 5 | cytosol | 2.1.1.- | - | -
Cobalt-precorrin-2 C(20)-methyltransferase | S-Adenosyl-homocysteine + Cobalt-precorrin 3 => S-Adenosyl-L-methionine + 2 H+ + Cobalt-precorrin 2 | cytosol | 2.1.1.151 | - | -
TECA4S | H2O + 30 UDP-glucose + 30 UDP-N-acetyl-D-galactosamine => 30 UDP + 30 H+ + 30 UMP + tcam | cytosol | - | - | -
2-octaprenyl-6-methoxyphenol hydroxylase | O2 + 2-Octaprenyl-6-methoxyphenol => H2O + 2-Octaprenyl-6-methoxy-1,4-benzoquinone | cytosol | - | - | -
Maltodextrin glucosidase (dextrin) | 5 H2O + Dextrin => 6 D-Glucose | cytosol | - | - | -
D-glucose aldose-ketose-isomerase | D-Glucose <=> D-Fructose | cytosol | 5.3.1.5 | 53444_._21_._peg_._1322 | -
isoheptadecanoyl-UDP-glucosyltransferase (monoglucosyl) | UDP-glucose + 1,2-Diisoheptadecanoyl-sn-glycerol => UDP + Monoglucosyl-1,2 diisoheptadecanoylglycerol | cytosol | - | - | -
isoheptadecanoyl-UDP-glucosyltransferase (diglucosyl) | UDP-glucose + Monoglucosyl-1,2 diisoheptadecanoylglycerol => UDP + Diglucosyl-1,2 diisoheptadecanoylglycerol | cytosol | - | - | -
isoheptadecanoyl-lipoteichoic acid synthesis (n=24), linked, unsubstituted | 24 CDPglycerol + Diglucosyl-1,2 diisoheptadecanoylglycerol => 24 CMP + 24 H+ + Isoheptadecanoyllipoteichoic acid (n=24), linked, unsubstituted | cytosol | 2.7.8.12 | - | -
isoheptadecanoyl-lipoteichoic acid synthesis (n=24), linked, glucose substituted | 24 UDP-glucose + Isoheptadecanoyllipoteichoic acid (n=24), linked, unsubstituted => 24 UDP + Isoheptadecanoyllipoteichoic acid (n=24), linked, glucose substituted | cytosol | 2.4.1.52 | - | -
isoheptadecanoyl-lipoteichoic acid synthesis (n=24), linked, N-acetylglucosamine substituted | 24 UDP-N-acetylglucosamine + Isoheptadecanoyllipoteichoic acid (n=24), linked, unsubstituted => 24 UDP + Isoheptadecanoyllipoteichoic acid (n=24), linked, N-acetyl-D-glucosamine | cytosol | 2.7.8.- | - | -
isoheptadecanoyl-lipoteichoic acid synthesis (n=24), unlinked, D-alanine substituted | 24 ATP + 24 D-Alanine + Isoheptadecanoyllipoteichoic acid (n=24), linked, unsubstituted => 24 PPi + 24 AMP + 48 H+ + Isoheptadecanoyllipoteichoic acid (n=24), linked, D-alanine substituted | cytosol | - | - | -
biotin-carboxyl-carrier-protein:carbon-dioxide ligase (ADP-forming) | ATP + H2CO3 + Holo-[carboxylase] <=> ADP + Phosphate + H+ + Carboxybiotin-carboxyl-carrier protein | cytosol | 6.3.4.14 | 53444_._21_._peg_._603 and 53444_._21_._peg_._607 and 53444_._21_._peg_._607 | -
Acetyl-CoA:carbon-dioxide ligase (ADP-forming) | Acetyl-CoA + Carboxybiotin-carboxyl-carrier protein => Malonyl-CoA + Holo-[carboxylase] | cytosol | 6.4.1.2 | 53444_._21_._peg_._604 and 53444_._21_._peg_._605 | -